Model Exported from COBRA Toolbox (emilpaulitz/PCM): MetaCyc:pseudouridine degradation
Organism: an organism or community that the file does not name
3 reactions.

1. uracil hydro-lyase (adding D-ribose 5-phosphate;pseudouridine-5'-phosphate-forming), EC 4.2.1.70
   2 H+, proton + D-Ribose 5-phosphate + Uracil + 0.447296 prot_standard → H2O, water + Pseudouridine 5'-phosphate  (chloroplast)
   Rhea 18337, 18338; KEGG R01055; MetaNetX MNXR198505
   Note: Evidence and GPR from Uniprot or BRENDA

2. uracil hydro-lyase (adding D-ribose 5-phosphate;pseudouridine-5'-phosphate-forming) (reversible), EC 4.2.1.70
   H2O, water + Pseudouridine 5'-phosphate + 0.447296 prot_standard → 2 H+, proton + D-Ribose 5-phosphate + Uracil  (chloroplast)
   Rhea 18337, 18338; KEGG R01055; MetaNetX MNXR198505
   Note: Evidence and GPR from Uniprot or BRENDA

3. ATP:pseudouridine 5'-phosphotransferase, EC 2.7.1.83
   Adenosine 5-triphosphate + H+, proton + Pseudouridine + 0.447296 prot_standard → Adenosine 5-diphosphate + Pseudouridine 5'-phosphate  (chloroplast)
   Rhea 22448, 22449; KEGG R03315; MetaNetX MNXR108088
   Note: Evidence and GPR from Uniprot or BRENDA